Organism: Weissella cibaria KACC 11862
Category: Metabolite Pathway / Metabolic
Propagated by homology from SMP0000792

## Summary
L-Glutamine is transported into the cytoplasm through a glutamine ABC transporter. Once inside, L-glutamine is metabolized with glutaminase to produce an L-glutamic acid. This process can be reversed through a glutamine synthetase resulting in L-glutamine. L-glutamic acid can also be transported into the cytoplasm through various methods: a glutamate/aspartate:H+ symporter GltP, a glutamate:sodium symporter, or a glutamate/aspartate ABC transporter. L-Glutamic acid can proceed to L-glutamate metabolism or it can undergo a reversible reaction through a glutamate racemase resulting in D-glutamic acid. This compound can also be obtained from D-glutamine interacting with a glutaminase. D-Glutamic acid reacts with UDP-N-acetylmuramoyl-L-alanine through an ATP-driven UDP-N-acetylmuramoylalanine-D-glutamate ligase resulting in a UDP-N-acetylmuramoyl-L-alanyl-D-glutamate which is then integrated into peptidoglycan biosynthesis. UDP-N-acetylmuramoyl-L-alanine comes from the amino sugar and nucleotide sugar metabolism product, UDP-N-acetylmuraminate which reacts with L-alanine through an ATP-driven UDP-N-acetylmuramate-L-alanine ligase.

Pathway: D-Glutamine and D-Glutamate Metabolism (SMP0385419, PW393829)